One subsystem of modelS_change4_glutamate_glutamine_130917_rev_GLUDxi_GLUDyi (tjasakumelj/gem_sco), a genome-scale metabolic model of Streptomyces coelicolor A3(2): 7 reactions and 5 genes.
The model file names no subsystems; reactions are grouped by the subsystem or pathway that their identifiers have in BiGG, VMH, KEGG or MetaCyc, so a group may be only a fragment of its pathway.

reaction | equation | compartment | EC | gene rule | PMID
murein D,D-carboxypeptidase (murein5px4p) | H2O + two disacharide linked murein units, pentapeptide crosslinked tetrapeptide (A2pm->D-ala) (middle of chain) -> D-Alanine + two disacharide linked murein units, tetrapeptide corsslinked tetrapeptide (A2pm->D-ala) (middle of chain) | cytoplasm | - | SCO3408 or SCO3811 or SCO4847 or SCO6131 | -
murein D,D-endopeptidase (murein4px4p) | H2O + two disacharide linked murein units, tetrapeptide corsslinked tetrapeptide (A2pm->D-ala) (middle of chain) -> two linked disacharide tetrapeptide murein units (uncrosslinked, middle of chain) | cytoplasm | - | SCO6131 or SCO4439 | -
murein D,D-endopeptidase (murein3px4p) | H2O + two disacharide linked murein units, tripeptide crosslinked tetrapeptide (A2pm->D-ala) (middle of chain) -> two linked disacharide tetrapeptide and tripeptide murein units (uncrosslinked, middle of chain) | cytoplasm | - | SCO6131 or SCO4439 | -
murein D,D-endopeptidase (murein5px4p) | H2O + two disacharide linked murein units, pentapeptide crosslinked tetrapeptide (A2pm->D-ala) (middle of chain) -> two linked disacharide pentapeptide and tetrapeptide murein units (uncrosslinked, middle of chain) | cytoplasm | - | SCO6131 or SCO4439 | -
murein D,D-carboxypeptidase (murein5p4p) | H2O + two linked disacharide pentapeptide and tetrapeptide murein units (uncrosslinked, middle of chain) -> D-Alanine + two linked disacharide tetrapeptide murein units (uncrosslinked, middle of chain) | cytoplasm | - | SCO3408 or SCO3811 or SCO4847 or SCO6131 | -
murein D,D-endopeptidase (murein4px4px4p) | H2O + three disacharide linked murein units (tetrapeptide crosslinked tetrapeptide (A2pm->D-ala) & tetrapeptide corsslinked tetrapeptide (A2pm->D-ala)) (middle of chain) -> three disacharide linked murein units (tetrapeptide crosslinked tetrapeptide (A2pm->D-ala), one uncrosslinked tetrapaptide) (middle of chain) | cytoplasm | - | SCO6131 or SCO4439 | -
Tag O reaction for initiation of teichoic acid | 2 H2O + UDP-N-acetyl-D-glucosamine -> 2 H+ + N-Acetyl-D-glucosamine + Phosphate + UMP | cytoplasm | - | - | -

Subsystem: Cell wall biosynthesis